Pathway: Fructose and mannose metabolism - Salmonella enterica subsp. enterica serovar Schwarzengrund
KEGG pathway sew00051
Organism: Salmonella enterica subsp. enterica serovar Schwarzengrund (Prokaryotes > Bacteria > Enterobacteria > Salmonella)
Genes are placed on KEGG's reference pathway by orthology. The organism may not use every step.
Class: Metabolism > Carbohydrate metabolism

GDP-Man biosynthesis, Fru-6P => GDP-Man (module M01000, complete in this genome)
1. D-Fructose 6-phosphate <=> D-Mannose 6-phosphate. D-Mannose 6-phosphate <=> D-Fructose 6-phosphate (R00772, EC 5.3.1.8). Catalysed by mannose-6-phosphate isomerase: manA (SeSA_A1566).
2. D-Mannose 6-phosphate <=> D-Mannose 1-phosphate (R01818, EC 5.4.2.8). Catalysed by phosphomannomutase: cpsG (SeSA_A2337), SeSA_A2311.
3. D-Mannose 1-phosphate => GDP-mannose. GTP + D-Mannose 1-phosphate <=> Diphosphate + GDP-mannose (R00885, EC 2.7.7.13). Catalysed by mannose-1-phosphate guanylyltransferase: cpsB (SeSA_A2338), SeSA_A2312.

GDP-L-Fuc biosynthesis, GDP-Man => GDP-L-Fuc (module M01016, complete in this genome)
1. GDP-mannose => GDP-4-dehydro-6-deoxy-D-mannose. GDP-mannose <=> GDP-4-dehydro-6-deoxy-D-mannose + H2O (R00888, EC 4.2.1.47). Catalysed by GDPmannose 4,6-dehydratase: gmd (SeSA_A2342).
2. GDP-4-dehydro-6-deoxy-D-mannose => GDP-L-fucose. GDP-L-fucose + NADP+ <=> GDP-4-dehydro-6-deoxy-D-mannose + NADPH + H+ (R05692, EC 1.1.1.271). Catalysed by GDP-L-fucose synthase: fcl (SeSA_A2341).

Further reactions
  D-Fructose => D-Fructose 6-phosphate. ATP + D-Fructose <=> ADP + D-Fructose 6-phosphate (R00760, EC 2.7.1.4). Catalysed by fructokinase: SeSA_A0449.
  D-Fructose 6-phosphate => D-Fructose 1,6-bisphosphate. ATP + D-Fructose 6-phosphate <=> ADP + D-Fructose 1,6-bisphosphate (R00756, EC 2.7.1.11). Catalysed by 6-phosphofructokinase 1: pfkA (SeSA_A4279); 6-phosphofructokinase 2: pfkB (SeSA_A1423).
  D-Fructose 1,6-bisphosphate => D-Fructose 6-phosphate. D-Fructose 1,6-bisphosphate + H2O <=> D-Fructose 6-phosphate + Orthophosphate (R00762, EC 3.1.3.11). Catalysed by fructose-1,6-bisphosphatase II: glpX1 (SeSA_A4301), glpX (SeSA_A3251); fructose-1,6-bisphosphatase I: fbp (SeSA_A4684).
  D-Fructose 1,6-bisphosphate <=> D-Glyceraldehyde 3-phosphate. D-Fructose 1,6-bisphosphate <=> Glycerone phosphate + D-Glyceraldehyde 3-phosphate (R01068, EC 4.1.2.13). Catalysed by fructose-bisphosphate aldolase, class II: fbaA (SeSA_A3241).
  D-Glyceraldehyde 3-phosphate <=> Glycerone phosphate (R01015, EC 5.3.1.1). Catalysed by triosephosphate isomerase (TIM): tpiA (SeSA_A4297).
  D-Fructose 1-phosphate <=> Glycerone phosphate + D-Glyceraldehyde (R02568, EC 4.1.2.13). Catalysed by fructose-bisphosphate aldolase, class II: fbaA.
  D-Fructose 1-phosphate => D-Fructose 1,6-bisphosphate. ATP + D-Fructose 1-phosphate <=> ADP + D-Fructose 1,6-bisphosphate (R13203, EC 2.7.1.56). Catalysed by 1-phosphofructokinase: fruK (SeSA_A2444).
  D-Fructose => D-Fructose 1-phosphate. Protein N(pi)-phospho-L-histidine + D-Fructose <=> Protein histidine + D-Fructose 1-phosphate (R03232, EC 2.7.1.202). Catalysed by fructose PTS system EIIBC or EIIC component: SeSA_A2443, SeSA_A4067.
  D-Mannose => D-Mannose 6-phosphate. Protein N(pi)-phospho-L-histidine + D-Mannose <=> Protein histidine + D-Mannose 6-phosphate (R02630, EC 2.7.1.191). Catalysed by mannose PTS system EIIA component: manX (SeSA_A1973); mannose PTS system EIIC component: manY (SeSA_A1974); mannose PTS system EIID component: manZ (SeSA_A1975).
  2-(alpha-D-Mannosyl)-3-phosphoglycerate => 2-O-(alpha-D-Mannosyl)-D-glycerate. 2-(alpha-D-Mannosyl)-3-phosphoglycerate + H2O <=> 2-O-(alpha-D-Mannosyl)-D-glycerate + Orthophosphate (R05790, EC 3.1.3.70). Catalysed by mannosyl-3-phosphoglycerate phosphatase: SeSA_A2145.
  L-Rhamnose <=> L-Rhamnulose (R02437, EC 5.3.1.14). Catalysed by L-rhamnose isomerase: rhaA (SeSA_A4260).
  L-Rhamnulose => L-Rhamnulose 1-phosphate. ATP + L-Rhamnulose <=> ADP + L-Rhamnulose 1-phosphate (R03014, EC 2.7.1.5). Catalysed by rhamnulokinase: rhaB (SeSA_A4261).
  L-Rhamnulose 1-phosphate => (S)-Lactaldehyde + Glycerone phosphate. L-Rhamnulose 1-phosphate <=> Glycerone phosphate + (S)-Lactaldehyde (R02263, EC 4.1.2.19). Catalysed by rhamnulose-1-phosphate aldolase: rhaD (SeSA_A4259).
  L-Rhamnonate => 2-Dehydro-3-deoxy-L-rhamnonate. L-Rhamnonate <=> 2-Dehydro-3-deoxy-L-rhamnonate + H2O (R03774, EC 4.2.1.90). Catalysed by L-rhamnonate dehydratase: SeSA_A2519.
  2-Dehydro-3-deoxy-L-rhamnonate => (S)-Lactaldehyde. 2-Dehydro-3-deoxy-L-rhamnonate <=> (S)-Lactaldehyde + Pyruvate (R02261, EC 4.1.2.53). Catalysed by 2-dehydro-3-deoxy-L-rhamnonate aldolase: SeSA_A2517.
  alpha-D-Glucose <=> D-Fructose (R00878, EC 5.3.1.5). Catalysed by xylose isomerase: xylA (SeSA_A3857).
  D-Sorbitol => Sorbitol 6-phosphate. Protein N(pi)-phospho-L-histidine + D-Sorbitol <=> Protein histidine + Sorbitol 6-phosphate (R05820, EC 2.7.1.198). Catalysed by glucitol/sorbitol PTS system EIIA component: SeSA_A2985; glucitol/sorbitol PTS system EIIB component: SeSA_A2984; glucitol/sorbitol PTS system EIIC component: SeSA_A2983.
  Sorbitol 6-phosphate <=> Sorbose 1-phosphate. Sorbitol 6-phosphate + NADP+ <=> Sorbose 1-phosphate + NADPH + H+ (R03234, EC 1.1.1.-). Catalysed by L-sorbose 1-phosphate reductase: SeSA_A3252.
  Sorbitol 6-phosphate <=> D-Fructose 6-phosphate. Sorbitol 6-phosphate + NAD+ <=> D-Fructose 6-phosphate + NADH + H+ (R07133, EC 1.1.1.140). Catalysed by sorbitol-6-phosphate 2-dehydrogenase: srlD (SeSA_A2986).
  L-Fucose <=> L-Fuculose (R03163, EC 5.3.1.25, 5.3.1.3). Catalysed by L-fucose/D-arabinose isomerase: fucI (SeSA_A3138).
  L-Fuculose => L-Fuculose 1-phosphate. ATP + L-Fuculose <=> ADP + L-Fuculose 1-phosphate (R03241, EC 2.7.1.51). Catalysed by L-fuculokinase: fucK (SeSA_A3139).
  L-Fuculose 1-phosphate => (S)-Lactaldehyde + Glycerone phosphate. L-Fuculose 1-phosphate <=> Glycerone phosphate + (S)-Lactaldehyde (R02262, EC 4.1.2.17). Catalysed by L-fuculose-phosphate aldolase: fucA (SeSA_A3134).
  D-Mannitol 1-phosphate <=> D-Fructose 6-phosphate. D-Mannitol 1-phosphate + NAD+ <=> D-Fructose 6-phosphate + NADH + H+ (R00758, EC 1.1.1.17). Catalysed by mannitol-1-phosphate 5-dehydrogenase: mtlD (SeSA_A3886).
  D-Mannitol 1-phosphate <=> Mannitol. D-Mannitol 1-phosphate + H2O <=> Mannitol + Orthophosphate (R02167, EC 3.1.3.22). Catalysed by mannitol-1-/sugar-/sorbitol-6-phosphatase: SeSA_A2562; mannitol-1-/sugar-/sorbitol-6-/2-deoxyglucose-6-phosphatase: SeSA_A1419.
  Mannitol => D-Mannitol 1-phosphate. Protein N(pi)-phospho-L-histidine + Mannitol <=> Protein histidine + D-Mannitol 1-phosphate (R02704, EC 2.7.1.197). Catalysed by mannitol PTS system EIIA component: SeSA_A3254; mannitol PTS system EIICBA or EIICB component: SeSA_A3885, SeSA_A3253.

Modules complete in this genome
  GDP-L-Fuc biosynthesis, GDP-Man => GDP-L-Fuc (M01016)
  GDP-Man biosynthesis, Fru-6P => GDP-Man (M01000)
